Path2Models BMID000000142647: Alanine, aspartate and glutamate metabolism
Organism: Synechocystis sp. PCC 6803 substr. PCC-P
31 reactions and 53 genes.
The model assigns no subsystems; reactions are grouped by the KEGG pathway of their KEGG reaction, so a group may be only a fragment of its pathway. Arrows are two-way because the pipeline did not curate directions.

1. 5-phosphoribosylamine:diphosphate phospho-alpha-D-ribosyltransferase (glutamate-amidating) (MNXR55597_i), EC 2.4.2.14
   H2O + L-glutamine zwitterion + 5-phosphoribosyl diphosphate ⇌ diphosphate(3-) + 5-phosphonato-D-ribosylaminium(1-) + L-glutamate  (intracellular)
   Genes: SYNPCCP_2166 or MetaCyc_GJOT_2201_MONOMER

2. hydrogen-carbonate:L-glutamine amido-ligase (ADP-forming, carbamate-phosphorylating) (MNXR33037_i), EC 6.3.5.5
   H2O + 2 ATP + L-glutamine zwitterion + bicarbonate ⇌ 2 H(+) + carbamoyl phosphate(2-) + 2 ADP + L-glutamate + phosphate  (intracellular)
   Genes: SYNPCCP_0334 or SYNPCCP_2438 or SYNPCCP_2989 or MetaCyc_GJOT_339_MONOMER or MetaCyc_GJOT_2482_MONOMER or MetaCyc_GJOT_3045_MONOMER

3. carbamoyl-phosphate:L-aspartate carbamoyltransferase (MNXR856_i), EC 2.1.3.2
   H(+) + N-carbamoyl-L-aspartate(2-) + phosphate ⇌ carbamoyl phosphate(2-) + L-aspartate(1-)  (intracellular)
   Genes: SYNPCCP_1676 or MetaCyc_GJOT_1699_MONOMER

4. IMP:L-aspartate ligase (GDP-forming) (MNXR54990_i), EC 6.3.4.4
   H(+) + IMP(2-) + L-aspartate(1-) + GTP ⇌ 2 H(+) + GDP(2-) + N(6)-(1,2-dicarboxylatoethyl)-AMP(4-) + phosphate  (intracellular)
   Genes: SYNPCCP_0743 or MetaCyc_GJOT_752_MONOMER

5. N6-(1,2-dicarboxyethyl)AMP AMP-lyase (fumarate-forming) (MNXR514_i), EC 4.3.2.2
   AMP + fumarate(2-) ⇌ N(6)-(1,2-dicarboxylatoethyl)-AMP(4-)  (intracellular)
   Genes: SYNPCCP_1908 or MetaCyc_GJOT_1936_MONOMER

6. N-Acetyl-L-aspartate amidohydrolase (MNXR3690_i), EC 3.5.1.15
   H2O + N-acetyl-L-aspartate(2-) ⇌ acetate + L-aspartate(1-)  (intracellular)
   Genes: SYNPCCP_0662 or MetaCyc_GJOT_671_MONOMER

7. L-Asparagine amidohydrolase (MNXR842_i), EC 3.5.1.1, 3.5.1.38, 3.5.5.4
   NH4(+) + L-aspartate(1-) ⇌ L-asparagine zwitterion + H2O  (intracellular)
   Genes: SYNPCCP_1907 or SYNPCCP_2660 or MetaCyc_GJOT_1935_MONOMER

8. L-aspartate:ammonia ligase (AMP-forming) (MNXR844_i), EC 6.3.1.1, 6.3.5.4
   H(+) + diphosphate(3-) + AMP + L-asparagine zwitterion ⇌ NH4(+) + ATP + L-aspartate(1-)  (intracellular)
   Genes: SYNPCCP_1907 or SYNPCCP_2660

9. L-Aspartic acid:oxygen oxidoreductase (deaminating) (MNXR863_i), EC 1.4.3.15, 1.4.3.16, 1.4.3.2
   H2O + dioxygen + L-aspartate(1-) ⇌ NH4(+) + hydrogen peroxide + oxaloacetate  (intracellular)
   Genes: SYNPCCP_2963

10. L-Alanine:NAD+ oxidoreductase (deaminating) (MNXR621_i), EC 1.4.1.1
   H2O + L-alanine zwitterion + NAD(+) ⇌ H(+) + NADH(2-) + NH4(+) + pyruvate  (intracellular)
   Genes: SYNPCCP_0214 or MetaCyc_GJOT_215_MONOMER

11. Succinate-semialdehyde:NAD+ oxidoreductase (MNXR4909_i), EC 1.2.1.16, 1.2.1.24
   2 H(+) + NADH(2-) + succinate(2-) ⇌ 4-oxobutanoate + H2O + NAD(+)  (intracellular)
   Genes: SYNPCCP_2124

12. L-glutamate:NAD+ oxidoreductase (transaminating) (MNXR31608_i), EC 1.4.1.14
   H(+) + NADH(2-) + 2-oxoglutarate + L-glutamine zwitterion ⇌ NAD(+) + 2 L-glutamate  (intracellular)
   Genes: SYNPCCP_0201 or SYNPCCP_2295 or SYNPCCP_2791 or MetaCyc_GJOT_202_MONOMER or MetaCyc_GJOT_448_MONOMER

13. L-Aspartate:2-oxoglutarate aminotransferase (MNXR32641_i), EC 2.6.1.1
   oxaloacetate + L-glutamate ⇌ 2-oxoglutarate + L-aspartate(1-)  (intracellular)
   Genes: SYNPCCP_2295 or MetaCyc_GJOT_303_MONOMER or MetaCyc_GJOT_2279_MONOMER or MetaCyc_GJOT_2337_MONOMER or MetaCyc_GJOT_2879_MONOMER

14. L-Glutamate:NADP+ oxidoreductase (transaminating) (MNXR31609_i), EC 1.4.1.13
   H(+) + 2-oxoglutarate + L-glutamine zwitterion + NADPH ⇌ NADP(+) + 2 L-glutamate  (intracellular)
   Genes: SYNPCCP_0201 or SYNPCCP_2295 or SYNPCCP_2791 or MetaCyc_GJOT_448_MONOMER

15. L-Glutamate:NADP+ oxidoreductase (deaminating) (MNXR33333_i), EC 1.4.1.13, 1.4.1.2, 1.4.1.3, 1.4.1.4
   H2O + NADP(+) + L-glutamate ⇌ H(+) + NH4(+) + 2-oxoglutarate + NADPH  (intracellular)
   Genes: SYNPCCP_2791 or SYNPCCP_0201 or SYNPCCP_2295 or MetaCyc_GJOT_448_MONOMER or MetaCyc_GJOT_2839_MONOMER

16. L-glutamate:NAD+ oxidoreductase (deaminating) (MNXR32818_i), EC 1.4.1.2, 1.4.1.3, 1.4.1.4
   H2O + NAD(+) + L-glutamate ⇌ H(+) + NADH(2-) + NH4(+) + 2-oxoglutarate  (intracellular)
   Genes: SYNPCCP_2791 or SYNPCCP_0201 or SYNPCCP_2295 or MetaCyc_GJOT_2839_MONOMER

17. L-Alanine:2-oxoglutarate aminotransferase (MNXR32635_i), EC 2.6.1.2
   pyruvate + L-glutamate ⇌ 2-oxoglutarate + L-alanine zwitterion  (intracellular)
   Genes: SYNPCCP_0214 or SYNPCCP_2295

18. 4-aminobutanoate:2-oxoglutarate aminotransferase (MNXR30569_i), EC 2.6.1.19
   4-oxobutanoate + L-glutamate ⇌ 4-aminobutanoate + 2-oxoglutarate  (intracellular)
   Genes: MetaCyc_GJOT_591_MONOMER

19. L-glutamate 1-carboxy-lyase (4-aminobutanoate-forming) (MNXR31600_i), EC 4.1.1.15, 4.1.1.19
   H(+) + L-glutamate ⇌ CO(2) + 4-aminobutanoate  (intracellular)
   Genes: SYNPCCP_0488 or MetaCyc_GJOT_494_MONOMER

20. Carbon-dioxide:ammonia ligase (ADP-forming,carbamate-phosphorylating) (MNXR6370_i), EC 6.3.4.16
   3 H(+) + carbamoyl phosphate(2-) + 2 ADP + phosphate ⇌ CO(2) + NH4(+) + H2O + 2 ATP  (intracellular)
   Genes: SYNPCCP_3145

21. L-Glutamate:ammonia ligase (ADP-forming) (MNXR32767_i), EC 6.3.1.2
   H(+) + L-glutamine zwitterion + ADP + phosphate ⇌ NH4(+) + ATP + L-glutamate  (intracellular)
   Genes: SYNPCCP_0479 or SYNPCCP_1937 or SYNPCCP_1390 or MetaCyc_GJOT_485_MONOMER or MetaCyc_GJOT_1965_MONOMER

22. L-Glutamine amidohydrolase (MNXR32746_i), EC 1.4.1.13, 1.4.7.1, 3.5.1.2, 3.5.1.38, 4.3.3.6, 6.3.5.4, 6.3.5.5
   H2O + L-glutamine zwitterion ⇌ NH4(+) + L-glutamate  (intracellular)
   Genes: SYNPCCP_1390 or SYNPCCP_0479 or SYNPCCP_1937 or MetaCyc_GJOT_448_MONOMER or MetaCyc_GJOT_3043_MONOMER or MetaCyc_GJOT_339_MONOMER or MetaCyc_GJOT_1407_MONOMER or MetaCyc_GJOT_2482_MONOMER or MetaCyc_GJOT_3045_MONOMER

23. (S)-1-pyrroline-5-carboxylate:NAD+ oxidoreductase (MNXR32068_i), EC 1.5.1.-, 1.5.1.12
   2 H2O + (S)-1-pyrroline-5-carboxylate + NAD(+) ⇌ H(+) + NADH(2-) + L-glutamate  (intracellular)
   Genes: SYNPCCP_1793

24. (S)-1-pyrroline-5-carboxylate:NADP+ oxidoreductase (MNXR32829_i), EC 1.5.1.12
   2 H2O + (S)-1-pyrroline-5-carboxylate + NADP(+) ⇌ H(+) + NADPH + L-glutamate  (intracellular)
   Genes: SYNPCCP_1793 or MetaCyc_GJOT_1817_MONOMER

25. L-glutamine:D-fructose-6-phosphate isomerase (deaminating) (MNXR37162_i), EC 2.6.1.16
   L-glutamine zwitterion + beta-D-fructofuranose 6-phosphate(2-) ⇌ 2-ammonio-2-deoxy-D-glucopyranose 6-phosphate(1-) + L-glutamate  (intracellular)
   Genes: SYNPCCP_0151 or MetaCyc_GJOT_151_MONOMER

26. L-aspartate:L-glutamine amido-ligase (AMP-forming) (MNXR33036_i), EC 6.3.5.4
   H2O + ATP + L-glutamine zwitterion + L-aspartate(1-) ⇌ H(+) + diphosphate(3-) + AMP + L-asparagine zwitterion + L-glutamate  (intracellular)
   Genes: SYNPCCP_1907 or SYNPCCP_2660 or SYNPCCP_0201

27. L-Citrulline:L-aspartate ligase (AMP-forming) (MNXR783_i), EC 6.3.4.5
   H(+) + diphosphate(3-) + AMP + (N(omega)-L-arginino)succinate(1-) ⇌ L-citrulline zwitterion + ATP + L-aspartate(1-)  (intracellular)
   Genes: SYNPCCP_3133 or MetaCyc_GJOT_3192_MONOMER

28. L-alanine:oxaloacetate aminotransferase (MNXR14595_i), EC 2.6.1.12
   pyruvate + L-aspartate(1-) ⇌ L-alanine zwitterion + oxaloacetate  (intracellular)
   Genes: SYNPCCP_0214

29. L-Alanine:glyoxylate aminotransferase (MNXR574_i), EC 2.6.1.44
   pyruvate + glycine ⇌ L-alanine zwitterion + glyoxylate  (intracellular)
   Genes: SYNPCCP_0214

30. Succinate-semialdehyde:NADP+ oxidoreductase (MNXR4910_i), EC 1.2.1.16, 1.2.1.79
   2 H(+) + succinate(2-) + NADPH ⇌ 4-oxobutanoate + H2O + NADP(+)  (intracellular)
   Genes: SYNPCCP_2124 or MetaCyc_GJOT_2157_MONOMER

31. 2-(Nomega-L-arginino)succinate arginine-lyase (fumarate-forming) (MNXR782_i), EC 4.3.2.1
   L-argininium(1+) + fumarate(2-) ⇌ (N(omega)-L-arginino)succinate(1-)  (intracellular)
   Genes: SYNPCCP_0708 or MetaCyc_GJOT_717_MONOMER

Genes: SYNPCCP_2166, MetaCyc_GJOT_2201_MONOMER, SYNPCCP_1908, MetaCyc_GJOT_1936_MONOMER, SYNPCCP_0743, MetaCyc_GJOT_752_MONOMER, SYNPCCP_0334, SYNPCCP_2438, SYNPCCP_2989, MetaCyc_GJOT_339_MONOMER, MetaCyc_GJOT_2482_MONOMER, MetaCyc_GJOT_3045_MONOMER, SYNPCCP_1676, MetaCyc_GJOT_1699_MONOMER, SYNPCCP_0662, MetaCyc_GJOT_671_MONOMER, SYNPCCP_1907, SYNPCCP_2660, MetaCyc_GJOT_1935_MONOMER, SYNPCCP_2963, SYNPCCP_2295, MetaCyc_GJOT_303_MONOMER, MetaCyc_GJOT_2279_MONOMER, MetaCyc_GJOT_2337_MONOMER, MetaCyc_GJOT_2879_MONOMER, SYNPCCP_3133, MetaCyc_GJOT_3192_MONOMER, SYNPCCP_0708, MetaCyc_GJOT_717_MONOMER, SYNPCCP_0214, MetaCyc_GJOT_215_MONOMER, SYNPCCP_2124, MetaCyc_GJOT_2157_MONOMER, SYNPCCP_0201, SYNPCCP_2791, MetaCyc_GJOT_448_MONOMER, MetaCyc_GJOT_202_MONOMER, MetaCyc_GJOT_2839_MONOMER, SYNPCCP_0488, MetaCyc_GJOT_494_MONOMER, SYNPCCP_0479, SYNPCCP_1937, SYNPCCP_1390, MetaCyc_GJOT_485_MONOMER, MetaCyc_GJOT_1965_MONOMER, MetaCyc_GJOT_3043_MONOMER, MetaCyc_GJOT_1407_MONOMER, SYNPCCP_1793, MetaCyc_GJOT_1817_MONOMER, SYNPCCP_0151, MetaCyc_GJOT_151_MONOMER, SYNPCCP_3145, MetaCyc_GJOT_591_MONOMER